unknown_taxon_SEED_model (freiburgermsu/CommScores): Cysteine and methionine metabolism
Organism: an organism or community that the file does not name
23 reactions and 33 genes.
The model file names no subsystems; reactions are grouped by the subsystem or pathway that their identifiers have in BiGG, VMH, KEGG or MetaCyc, so a group may be only a fragment of its pathway.

- Acetyl-CoA + L-Serine -> CoA + O-Acetyl-L-serine in the cytosol. acetyl CoA L serine O acetyltransferase (EC 2.3.1.30), encoded by Ecoli_S20_assembly.RAST.CDS.2268 or Ecoli_S20_assembly.RAST.CDS.2268_mRNA.
- H2S + O-Acetyl-L-serine -> Acetate + L-Cysteine in the cytosol. O3 acetyl L serine hydrogen sulfide 2 amino 2 carboxyethyltransferase (EC 2.5.1.47, 2.5.1.65), encoded by (Ecoli_S20_assembly.RAST.CDS.1717 or Ecoli_S20_assembly.RAST.CDS.1717_mRNA) or (Ecoli_S20_assembly.RAST.CDS.1724 or Ecoli_S20_assembly.RAST.CDS.1724_mRNA).
- L-Cysteine + O-Acetyl-L-homoserine <-> Acetate + H+ + Cystathionine in the cytosol. O-Acetyl-L-homoserine succinate-lyase (adding cysteine) (EC 2.5.1.48), encoded by Ecoli_S20_assembly.RAST.CDS.2850 or Ecoli_S20_assembly.RAST.CDS.2850_mRNA.
- H2S2O3 + O-Acetyl-L-serine <-> Acetate + H+ + S-sulfocysteine in the cytosol. O3-Acetyl-L-serine acetate-lyase (adding hydrogen sulfide) (EC 2.5.1.47, 2.5.1.48), encoded by Ecoli_S20_assembly.RAST.CDS.1724 or Ecoli_S20_assembly.RAST.CDS.1724_mRNA.
- 2-Oxoglutarate + L-Cysteine <-> L-Glutamate + Mercaptopyruvate in the cytosol. L-Cysteine:2-oxoglutarate aminotransferase (EC 2.6.1.1, 2.6.1.3), encoded by Ecoli_S20_assembly.RAST.CDS.452 or Ecoli_S20_assembly.RAST.CDS.452_mRNA.
- L-Glutamate + 4-methylthio 2-oxobutyrate <-> 2-Oxoglutarate + L-Methionine in the cytosol. 2-keto-4-methylthiobutyrate transamination (EC 2.6.1.5, 2.6.1.57), encoded by Ecoli_S20_assembly.RAST.CDS.3492 or Ecoli_S20_assembly.RAST.CDS.3492_mRNA.
- 2-Oxoglutarate + L-Cysteate <-> L-Glutamate + 3-Sulfopyruvate in the cytosol. L-Cysteate:2-oxoglutarate aminotransferase (EC 2.6.1.1), encoded by Ecoli_S20_assembly.RAST.CDS.452 or Ecoli_S20_assembly.RAST.CDS.452_mRNA.
- Homocysteine + 5-Methyltetrahydropteroyltri-L-glutamate <-> L-Methionine + Tetrahydropteroyltri-L-glutamate in the cytosol. 5 Methyltetrahydropteroyltri L glutamate L homocysteine S methyltransferase (EC 2.1.1.14), encoded by Ecoli_S20_assembly.RAST.CDS.3372 or Ecoli_S20_assembly.RAST.CDS.3372_mRNA.
- H2O + ATP + L-Methionine -> Phosphate + PPi + S-Adenosyl-L-methionine + H+ in the cytosol. ATP L methionine S adenosyltransferase (EC 2.5.1.6), encoded by Ecoli_S20_assembly.RAST.CDS.2612 or Ecoli_S20_assembly.RAST.CDS.2612_mRNA.
- S-Adenosyl-L-methionine + Homocysteine -> S-Adenosyl-homocysteine + L-Methionine + H+ in the cytosol. S-Adenosyl-L-methionine:L-homocysteine S-methyltransferase (EC 2.1.1.10), encoded by Ecoli_S20_assembly.RAST.CDS.4474 or Ecoli_S20_assembly.RAST.CDS.4474_mRNA.
- H2O + S-Adenosyl-homocysteine <-> Adenine + S-Ribosylhomocysteine in the cytosol. S-Adenosyl-L-homocysteine homocysteinylribohydrolase (EC 3.2.2.9), encoded by Ecoli_S20_assembly.RAST.CDS.2035.
- H2O + 5-Methylthioadenosine <-> Adenine + 5-Methylthio-D-ribose in the cytosol. Methylthioadenosine methylthioribohydrolase (EC 3.2.2.16, 3.2.2.9), encoded by Ecoli_S20_assembly.RAST.CDS.2035 and Ecoli_S20_assembly.RAST.CDS.2035.
- S-Ribosylhomocysteine -> Homocysteine + N-(3-Oxododecanoyl)homoserine lactone in the cytosol. S-(5-deoxy-D-ribos-5-yl)-L-homocysteine homocysteine-lyase[(4S)-4,5-dihydroxypentan-2,3-dione-forming] (EC 4.4.1.21), encoded by Ecoli_S20_assembly.RAST.CDS.1401.
- Homocysteine + 5-Methyltetrahydrofolate <-> L-Methionine + Tetrahydrofolate in the cytosol. 5-Methyltetrahydrofolate:L-homocysteine S-methyltransferase (EC 2.1.1.13), encoded by Ecoli_S20_assembly.RAST.CDS.1216 or Ecoli_S20_assembly.RAST.CDS.1216_mRNA.
- H2O + L-Methionine + trdox <-> L-Methionine S-oxide + trdrd in the cytosol. L-methionine:oxidized-thioredoxin S-oxidoreductase (EC 1.8.4.13, 1.8.4.14), encoded by (Ecoli_S20_assembly.RAST.CDS.1002 or Ecoli_S20_assembly.RAST.CDS.1002_mRNA) or (Ecoli_S20_assembly.RAST.CDS.83 or Ecoli_S20_assembly.RAST.CDS.83_mRNA).
- S-Adenosyl-L-methionine + H+ -> CO2 + S-Adenosylmethioninamine in the cytosol. S adenosyl L methionine carboxy lyase 5 deoxy 5 adenosyl3 aminopropylmethylsulfonium forming (EC 4.1.1.50), encoded by Ecoli_S20_assembly.RAST.CDS.1994.
- Putrescine + S-Adenosylmethioninamine -> H+ + 5-Methylthioadenosine + Spermidine in the cytosol. S-Adenosylmethioninamine:putrescine 3-aminopropyltransferase (EC 2.5.1.16), encoded by Ecoli_S20_assembly.RAST.CDS.1995 or Ecoli_S20_assembly.RAST.CDS.1995_mRNA.
- L-Cysteine + O-Succinyl-L-homoserine -> Succinate + H+ + (2R)-2-azaniumyl-4-{[(2R)-2-azaniumyl-2-carboxylatoethyl]sulfanyl}butanoate in the cytosol. O Succinyl L homoserine succinate lyase adding cysteine (EC 2.5.1.48, 4.2.99.9), encoded by Ecoli_S20_assembly.RAST.CDS.2850 or Ecoli_S20_assembly.RAST.CDS.2850_mRNA.
- L-Cysteine + O-Acetyl-L-homoserine -> Acetate + H+ + (2R)-2-azaniumyl-4-{[(2R)-2-azaniumyl-2-carboxylatoethyl]sulfanyl}butanoate in the cytosol. RXN-721, encoded by Ecoli_S20_assembly.RAST.CDS.2850 or Ecoli_S20_assembly.RAST.CDS.2850_mRNA.
- H2O + D-Cysteine <-> NH3 + Pyruvate + H+ + H2S in the cytosol. D cysteine sulfide lyase deaminating pyruvate forming (EC 4.4.1.15), encoded by Ecoli_S20_assembly.RAST.CDS.3518 or Ecoli_S20_assembly.RAST.CDS.3518_mRNA.
- H2S + O-Succinyl-L-homoserine -> Succinate + Homocysteine in the cytosol. O4 succinyl L homoserine hydrogen sulfide S 3 amino 3 carboxypropyltransferase (EC 2.5.1.-, 2.5.1.48), encoded by Ecoli_S20_assembly.RAST.CDS.2850 or Ecoli_S20_assembly.RAST.CDS.2850_mRNA.
- Succinyl-CoA + L-Homoserine -> CoA + O-Succinyl-L-homoserine in the cytosol. Succinyl-CoA:L-homoserine O-succinyltransferase (EC 2.3.1.46), encoded by Ecoli_S20_assembly.RAST.CDS.1222 or Ecoli_S20_assembly.RAST.CDS.1222_mRNA.
- H2O + O-Succinyl-L-homoserine -> NH3 + Succinate + H+ + 2-Oxobutyrate in the cytosol. O Succinyl L homoserine succinate lyase deaminating 2 oxobutanoate forming (EC 2.5.1.48, 4.3.1.-), encoded by Ecoli_S20_assembly.RAST.CDS.2850 or Ecoli_S20_assembly.RAST.CDS.2850_mRNA.

Genes: Ecoli_S20_assembly.RAST.CDS.2268, Ecoli_S20_assembly.RAST.CDS.2268_mRNA, Ecoli_S20_assembly.RAST.CDS.2035, Ecoli_S20_assembly.RAST.CDS.4474, Ecoli_S20_assembly.RAST.CDS.4474_mRNA, Ecoli_S20_assembly.RAST.CDS.1717, Ecoli_S20_assembly.RAST.CDS.1717_mRNA, Ecoli_S20_assembly.RAST.CDS.1724, Ecoli_S20_assembly.RAST.CDS.1724_mRNA, Ecoli_S20_assembly.RAST.CDS.2850, Ecoli_S20_assembly.RAST.CDS.2850_mRNA, Ecoli_S20_assembly.RAST.CDS.3372, Ecoli_S20_assembly.RAST.CDS.3372_mRNA, Ecoli_S20_assembly.RAST.CDS.3518, Ecoli_S20_assembly.RAST.CDS.3518_mRNA, Ecoli_S20_assembly.RAST.CDS.2612, Ecoli_S20_assembly.RAST.CDS.2612_mRNA, Ecoli_S20_assembly.RAST.CDS.452, Ecoli_S20_assembly.RAST.CDS.452_mRNA, Ecoli_S20_assembly.RAST.CDS.1002, Ecoli_S20_assembly.RAST.CDS.1002_mRNA, Ecoli_S20_assembly.RAST.CDS.83, Ecoli_S20_assembly.RAST.CDS.83_mRNA, Ecoli_S20_assembly.RAST.CDS.3492, Ecoli_S20_assembly.RAST.CDS.3492_mRNA, Ecoli_S20_assembly.RAST.CDS.1216, Ecoli_S20_assembly.RAST.CDS.1216_mRNA, Ecoli_S20_assembly.RAST.CDS.1995, Ecoli_S20_assembly.RAST.CDS.1995_mRNA, Ecoli_S20_assembly.RAST.CDS.1222, Ecoli_S20_assembly.RAST.CDS.1222_mRNA, Ecoli_S20_assembly.RAST.CDS.1994, Ecoli_S20_assembly.RAST.CDS.1401